Biosynthesis of amino acids - Salmonella enterica subsp. enterica serovar Bareilly
KEGG pathway seeb01230
Organism: Salmonella enterica subsp. enterica serovar Bareilly (Prokaryotes > Bacteria > Enterobacteria > Salmonella)
Derived from the reference map by orthology, which does not show that the pathway is active here.
Class: Pathway map

[Valine/isoleucine biosynthesis, pyruvate => valine / 2-oxobutanoate => isoleucine (module M00019, complete in this genome)]
(1) Pyruvate => (S)-2-Acetolactate. (S)-2-Acetolactate + CO2 <=> 2 Pyruvate (R00226, EC 2.2.1.6). Catalysed by acetolactate synthase I/II/III large subunit: SEEB0189_000895, SEEB0189_018810, SEEB0189_022830; acetolactate synthase I/III small subunit: SEEB0189_000900, ilvH (SEEB0189_018805); acetolactate synthase II small subunit: ilvM (SEEB0189_022825).
(2) (S)-2-Acetolactate <=> 3-Hydroxy-3-methyl-2-oxobutanoic acid (R05071, EC 1.1.1.86). Catalysed by ketol-acid reductoisomerase: SEEB0189_022790.
(3) 3-Hydroxy-3-methyl-2-oxobutanoic acid => (R)-2,3-Dihydroxy-3-methylbutanoate. (R)-2,3-Dihydroxy-3-methylbutanoate + NADP+ <=> 3-Hydroxy-3-methyl-2-oxobutanoic acid + NADPH + H+ (R04440, EC 1.1.1.86). Catalysed by ketol-acid reductoisomerase: SEEB0189_022790.
* Alternative to steps 2-3: (S)-2-Acetolactate => (R)-2,3-Dihydroxy-3-methylbutanoate. (R)-2,3-Dihydroxy-3-methylbutanoate + NADP+ <=> (S)-2-Acetolactate + NADPH + H+ (R04439, EC 1.1.1.86). Catalysed by ketol-acid reductoisomerase: SEEB0189_022790.
(4) (R)-2,3-Dihydroxy-3-methylbutanoate => 3-Methyl-2-oxobutanoic acid. (R)-2,3-Dihydroxy-3-methylbutanoate <=> 3-Methyl-2-oxobutanoic acid + H2O (R04441, EC 4.2.1.9). Catalysed by dihydroxy-acid dehydratase: SEEB0189_002220, SEEB0189_022815.
(5) 3-Methyl-2-oxobutanoic acid <=> L-Valine. L-Valine + 2-Oxoglutarate <=> 3-Methyl-2-oxobutanoic acid + L-Glutamate (R01214, EC 2.6.1.42). Catalysed by branched-chain amino acid aminotransferase: SEEB0189_022820.
(6) New starting compound: 2-Oxobutanoate => (S)-2-Aceto-2-hydroxybutanoate. Pyruvate + 2-Oxobutanoate <=> (S)-2-Aceto-2-hydroxybutanoate + CO2 (R08648, EC 2.2.1.6). Catalysed by acetolactate synthase I/II/III large subunit: SEEB0189_000895, SEEB0189_018810, SEEB0189_022830; acetolactate synthase I/III small subunit: SEEB0189_000900, ilvH; acetolactate synthase II small subunit: ilvM.
(7) (S)-2-Aceto-2-hydroxybutanoate <=> (R)-3-Hydroxy-3-methyl-2-oxopentanoate (R05069, EC 1.1.1.86). Catalysed by ketol-acid reductoisomerase: SEEB0189_022790.
(8) (R)-3-Hydroxy-3-methyl-2-oxopentanoate => (R)-2,3-Dihydroxy-3-methylpentanoate. (R)-2,3-Dihydroxy-3-methylpentanoate + NADP+ <=> (R)-3-Hydroxy-3-methyl-2-oxopentanoate + NADPH + H+ (R05068, EC 1.1.1.86). Catalysed by ketol-acid reductoisomerase: SEEB0189_022790.
(9) (R)-2,3-Dihydroxy-3-methylpentanoate => (S)-3-Methyl-2-oxopentanoic acid. (R)-2,3-Dihydroxy-3-methylpentanoate <=> (S)-3-Methyl-2-oxopentanoic acid + H2O (R05070, EC 4.2.1.9). Catalysed by dihydroxy-acid dehydratase: SEEB0189_002220, SEEB0189_022815.
(10) (S)-3-Methyl-2-oxopentanoic acid <=> L-Isoleucine. L-Isoleucine + 2-Oxoglutarate <=> (S)-3-Methyl-2-oxopentanoic acid + L-Glutamate (R02199, EC 2.6.1.42). Catalysed by branched-chain amino acid aminotransferase: SEEB0189_022820.

[Lysine biosynthesis, succinyl-DAP pathway, aspartate => lysine (module M00016, complete in this genome)]
(1) L-Aspartate => 4-Phospho-L-aspartate. ATP + L-Aspartate <=> ADP + 4-Phospho-L-aspartate (R00480, EC 2.7.2.4). Catalysed by aspartate kinase: SEEB0189_021345; bifunctional aspartokinase / homoserine dehydrogenase 1: thrA (SEEB0189_019380); bifunctional aspartokinase / homoserine dehydrogenase 2: metL (SEEB0189_021835).
(2) 4-Phospho-L-aspartate => L-Aspartate 4-semialdehyde. L-Aspartate 4-semialdehyde + Orthophosphate + NADP+ <=> 4-Phospho-L-aspartate + NADPH + H+ (R02291, EC 1.2.1.11). Catalysed by aspartate-semialdehyde dehydrogenase: SEEB0189_002180.
(3) L-Aspartate 4-semialdehyde => (2S,4S)-4-Hydroxy-2,3,4,5-tetrahydrodipicolinate. L-Aspartate 4-semialdehyde + Pyruvate <=> (2S,4S)-4-Hydroxy-2,3,4,5-tetrahydrodipicolinate + H2O (R10147, EC 4.3.3.7). Catalysed by 4-hydroxy-tetrahydrodipicolinate synthase: SEEB0189_007115.
(4) (2S,4S)-4-Hydroxy-2,3,4,5-tetrahydrodipicolinate => 2,3,4,5-Tetrahydrodipicolinate. 2,3,4,5-Tetrahydrodipicolinate + NAD+ + H2O <=> (2S,4S)-4-Hydroxy-2,3,4,5-tetrahydrodipicolinate + NADH + H+ (R04198, EC 1.17.1.8). Catalysed by 4-hydroxy-tetrahydrodipicolinate reductase: SEEB0189_019065. Alternatively: 2,3,4,5-Tetrahydrodipicolinate + NADP+ + H2O <=> (2S,4S)-4-Hydroxy-2,3,4,5-tetrahydrodipicolinate + NADPH + H+ (R04199, EC 1.17.1.8). Catalysed by 4-hydroxy-tetrahydrodipicolinate reductase: SEEB0189_019065.
(5) 2,3,4,5-Tetrahydrodipicolinate => N-Succinyl-2-L-amino-6-oxoheptanedioate. Succinyl-CoA + 2,3,4,5-Tetrahydrodipicolinate + H2O <=> CoA + N-Succinyl-2-L-amino-6-oxoheptanedioate (R04365, EC 2.3.1.117). Catalysed by 2,3,4,5-tetrahydropyridine-2,6-dicarboxylate N-succinyltransferase: dapD (SEEB0189_018240).
(6) N-Succinyl-2-L-amino-6-oxoheptanedioate => N-Succinyl-LL-2,6-diaminoheptanedioate. N-Succinyl-LL-2,6-diaminoheptanedioate + 2-Oxoglutarate <=> N-Succinyl-2-L-amino-6-oxoheptanedioate + L-Glutamate (R04475, EC 2.6.1.17). Catalysed by acetylornithine/N-succinyldiaminopimelate aminotransferase: argD (SEEB0189_002520).
(7) N-Succinyl-LL-2,6-diaminoheptanedioate => LL-2,6-Diaminoheptanedioate. N-Succinyl-LL-2,6-diaminoheptanedioate + H2O <=> Succinate + LL-2,6-Diaminoheptanedioate (R02734, EC 3.5.1.18). Catalysed by succinyl-diaminopimelate desuccinylase: SEEB0189_007145.
(8) LL-2,6-Diaminoheptanedioate <=> meso-2,6-Diaminoheptanedioate (R02735, EC 5.1.1.7). Catalysed by diaminopimelate epimerase: dapF (SEEB0189_022605).
(9) meso-2,6-Diaminoheptanedioate => L-Lysine. meso-2,6-Diaminoheptanedioate <=> L-Lysine + CO2 (R00451, EC 4.1.1.20). Catalysed by diaminopimelate decarboxylase: SEEB0189_005055.

[Methionine biosynthesis, aspartate => homoserine => methionine (module M00017, complete in this genome)]
(1) L-Aspartate => 4-Phospho-L-aspartate. Reaction R00480 (SEEB0189_021345, thrA, metL), as in step 1 of module M00016.
(2) 4-Phospho-L-aspartate => L-Aspartate 4-semialdehyde. Reaction R02291 (SEEB0189_002180), as in step 2 of module M00016.
(3) L-Aspartate 4-semialdehyde => L-Homoserine. L-Homoserine + NAD+ <=> L-Aspartate 4-semialdehyde + NADH + H+ (R01773, EC 1.1.1.3). Catalysed by bifunctional aspartokinase / homoserine dehydrogenase 1: thrA; bifunctional aspartokinase / homoserine dehydrogenase 2: metL. Alternatively: L-Homoserine + NADP+ <=> L-Aspartate 4-semialdehyde + NADPH + H+ (R01775, EC 1.1.1.3). Catalysed by bifunctional aspartokinase / homoserine dehydrogenase 1: thrA; bifunctional aspartokinase / homoserine dehydrogenase 2: metL.
(4) L-Homoserine => O-Succinyl-L-homoserine. Succinyl-CoA + L-Homoserine <=> CoA + O-Succinyl-L-homoserine (R01777, EC 2.3.1.46). Catalysed by homoserine O-succinyltransferase/O-acetyltransferase: SEEB0189_021450.
(5) O-Succinyl-L-homoserine => L-Cystathionine. O-Succinyl-L-homoserine + L-Cysteine <=> L-Cystathionine + Succinate (R03260, EC 2.5.1.48). Catalysed by cystathionine gamma-synthase: SEEB0189_021840.
(6) From the product of step 3: L-Homoserine => O-Phospho-L-homoserine. ATP + L-Homoserine <=> ADP + O-Phospho-L-homoserine (R01771, EC 2.7.1.39). Catalysed by homoserine kinase: SEEB0189_019375.
(7) O-Phospho-L-homoserine => L-Cystathionine. Reaction R13363. No gene is listed for this step.
(8) L-Cystathionine => L-Homocysteine. L-Cystathionine + H2O <=> L-Homocysteine + Ammonia + Pyruvate (R01286, EC 4.4.1.13). Catalysed by cysteine-S-conjugate beta-lyase: SEEB0189_004070; cysteine-S-conjugate beta-lyase: SEEB0189_011730.
(9) L-Homocysteine => L-Methionine. 5-Methyltetrahydrofolate + L-Homocysteine <=> Tetrahydrofolate + L-Methionine (R00946, EC 2.1.1.13). Catalysed by 5-methyltetrahydrofolate--homocysteine methyltransferase: metH (SEEB0189_021415). Alternatively: 5-Methyltetrahydropteroyltri-L-glutamate + L-Homocysteine <=> Tetrahydropteroyltri-L-glutamate + L-Methionine (R04405, EC 2.1.1.14). Catalysed by 5-methyltetrahydropteroyltriglutamate--homocysteine methyltransferase: SEEB0189_022520.

[Histidine biosynthesis, PRPP => histidine (module M00026, complete in this genome)]
(1) 5-Phospho-alpha-D-ribose 1-diphosphate => 1-(5-Phospho-D-ribosyl)-ATP. 1-(5-Phospho-D-ribosyl)-ATP + Diphosphate <=> ATP + 5-Phospho-alpha-D-ribose 1-diphosphate (R01071, EC 2.4.2.17). Catalysed by ATP phosphoribosyltransferase: hisG (SEEB0189_009110).
(2) 1-(5-Phospho-D-ribosyl)-ATP => Phosphoribosyl-AMP. 1-(5-Phospho-D-ribosyl)-ATP + H2O <=> Phosphoribosyl-AMP + Diphosphate (R04035, EC 3.6.1.31). Catalysed by phosphoribosyl-AMP cyclohydrolase / phosphoribosyl-ATP pyrophosphohydrolase: SEEB0189_009075.
(3) Phosphoribosyl-AMP => 5-(5-Phospho-D-ribosylaminoformimino)-1-(5-phosphoribosyl)-imidazole-4-carboxamide. Phosphoribosyl-AMP + H2O <=> 5-(5-Phospho-D-ribosylaminoformimino)-1-(5-phosphoribosyl)-imidazole-4-carboxamide (R04037, EC 3.5.4.19). Catalysed by phosphoribosyl-AMP cyclohydrolase / phosphoribosyl-ATP pyrophosphohydrolase: SEEB0189_009075.
(4) 5-(5-Phospho-D-ribosylaminoformimino)-1-(5-phosphoribosyl)-imidazole-4-carboxamide <=> N-(5'-Phospho-D-1'-ribulosylformimino)-5-amino-1-(5''-phospho-D-ribosyl)-4-imidazolecarboxamide (R04640, EC 5.3.1.16). Catalysed by phosphoribosylformimino-5-aminoimidazole carboxamide ribotide isomerase: SEEB0189_009085.
(5) N-(5'-Phospho-D-1'-ribulosylformimino)-5-amino-1-(5''-phospho-D-ribosyl)-4-imidazolecarboxamide => D-erythro-1-(Imidazol-4-yl)glycerol 3-phosphate. N-(5'-Phospho-D-1'-ribulosylformimino)-5-amino-1-(5''-phospho-D-ribosyl)-4-imidazolecarboxamide + L-Glutamine <=> D-erythro-1-(Imidazol-4-yl)glycerol 3-phosphate + 1-(5'-Phosphoribosyl)-5-amino-4-imidazolecarboxamide + L-Glutamate (R04558, EC 4.3.2.10). Catalysed by imidazole glycerol-phosphate synthase subunit HisF: SEEB0189_009080; imidazole glycerol-phosphate synthase subunit HisH: hisH (SEEB0189_009090).
(6) D-erythro-1-(Imidazol-4-yl)glycerol 3-phosphate => 3-(Imidazol-4-yl)-2-oxopropyl phosphate. D-erythro-1-(Imidazol-4-yl)glycerol 3-phosphate <=> 3-(Imidazol-4-yl)-2-oxopropyl phosphate + H2O (R03457, EC 4.2.1.19). Catalysed by imidazoleglycerol-phosphate dehydratase / histidinol-phosphatase: SEEB0189_009095.
(7) 3-(Imidazol-4-yl)-2-oxopropyl phosphate => L-Histidinol phosphate. L-Histidinol phosphate + 2-Oxoglutarate <=> 3-(Imidazol-4-yl)-2-oxopropyl phosphate + L-Glutamate (R03243, EC 2.6.1.9). Catalysed by histidinol-phosphate aminotransferase: SEEB0189_009100.
(8) L-Histidinol phosphate => L-Histidinol. L-Histidinol phosphate + H2O <=> L-Histidinol + Orthophosphate (R03013, EC 3.1.3.15). Catalysed by imidazoleglycerol-phosphate dehydratase / histidinol-phosphatase: SEEB0189_009095.
(9) L-Histidinol => L-Histidinal. L-Histidinol + NAD+ <=> L-Histidinal + NADH + H+ (R03012, EC 1.1.1.23). Catalysed by histidinol dehydrogenase: hisD (SEEB0189_009105).
(10) L-Histidinal => L-Histidine. L-Histidinal + H2O + NAD+ <=> L-Histidine + NADH + H+ (R01163, EC 1.1.1.23). Catalysed by histidinol dehydrogenase: hisD.

[Shikimate pathway, phosphoenolpyruvate + erythrose-4P => chorismate (module M00022, complete in this genome)]
(1) Phosphoenolpyruvate + D-Erythrose 4-phosphate => 2-Dehydro-3-deoxy-D-arabino-heptonate 7-phosphate. Phosphoenolpyruvate + D-Erythrose 4-phosphate + H2O <=> 2-Dehydro-3-deoxy-D-arabino-heptonate 7-phosphate + Orthophosphate (R01826, EC 2.5.1.54). Catalysed by 3-deoxy-7-phosphoheptulonate synthase: SEEB0189_006480, SEEB0189_012805, SEEB0189_015550.
(2) 2-Dehydro-3-deoxy-D-arabino-heptonate 7-phosphate => 3-Dehydroquinate. 2-Dehydro-3-deoxy-D-arabino-heptonate 7-phosphate <=> 3-Dehydroquinate + Orthophosphate (R03083, EC 4.2.3.4). Catalysed by 3-dehydroquinate synthase: aroB (SEEB0189_002440).
(3) 3-Dehydroquinate => 3-Dehydroshikimate. 3-Dehydroquinate <=> 3-Dehydroshikimate + H2O (R03084, EC 4.2.1.10). Catalysed by 3-dehydroquinate dehydratase I: SEEB0189_012745.
(4) 3-Dehydroshikimate => Shikimate. Shikimate + NADP+ <=> 3-Dehydroshikimate + NADPH + H+ (R02413, EC 1.1.1.25). Catalysed by shikimate dehydrogenase: SEEB0189_000585, SEEB0189_002845.
(5) Shikimate => Shikimate 3-phosphate. ATP + Shikimate <=> ADP + Shikimate 3-phosphate (R02412, EC 2.7.1.71). Catalysed by shikimate kinase: aroK (SEEB0189_002435), aroL (SEEB0189_017360).
(6) Shikimate 3-phosphate => 5-O-(1-Carboxyvinyl)-3-phosphoshikimate. Phosphoenolpyruvate + Shikimate 3-phosphate <=> Orthophosphate + 5-O-(1-Carboxyvinyl)-3-phosphoshikimate (R03460, EC 2.5.1.19). Catalysed by 3-phosphoshikimate 1-carboxyvinyltransferase: SEEB0189_014680.
(7) 5-O-(1-Carboxyvinyl)-3-phosphoshikimate => Chorismate. 5-O-(1-Carboxyvinyl)-3-phosphoshikimate <=> Chorismate + Orthophosphate (R01714, EC 4.2.3.5). Catalysed by chorismate synthase: SEEB0189_007650.

[Tryptophan biosynthesis, chorismate => tryptophan (module M00023, complete in this genome)]
(1) Chorismate => Anthranilate. Chorismate + Ammonia <=> Anthranilate + Pyruvate + H2O (R00985, EC 4.1.3.27). Catalysed by anthranilate synthase component I: SEEB0189_010885; anthranilate synthase/phosphoribosyltransferase: SEEB0189_010880. Alternatively: Chorismate + L-Glutamine <=> Anthranilate + Pyruvate + L-Glutamate (R00986, EC 4.1.3.27). Catalysed by anthranilate synthase component I: SEEB0189_010885; anthranilate synthase/phosphoribosyltransferase: SEEB0189_010880.
(2) Anthranilate => N-(5-Phospho-D-ribosyl)anthranilate. N-(5-Phospho-D-ribosyl)anthranilate + Diphosphate <=> Anthranilate + 5-Phospho-alpha-D-ribose 1-diphosphate (R01073, EC 2.4.2.18). Catalysed by anthranilate synthase/phosphoribosyltransferase: SEEB0189_010880.
(3) N-(5-Phospho-D-ribosyl)anthranilate <=> 1-(2-Carboxyphenylamino)-1-deoxy-D-ribulose 5-phosphate (R03509, EC 5.3.1.24). Catalysed by indole-3-glycerol phosphate synthase / phosphoribosylanthranilate isomerase: SEEB0189_010875.
(4) 1-(2-Carboxyphenylamino)-1-deoxy-D-ribulose 5-phosphate => Indoleglycerol phosphate. 1-(2-Carboxyphenylamino)-1-deoxy-D-ribulose 5-phosphate <=> Indoleglycerol phosphate + CO2 + H2O (R03508, EC 4.1.1.48). Catalysed by indole-3-glycerol phosphate synthase / phosphoribosylanthranilate isomerase: SEEB0189_010875.
(5) Indoleglycerol phosphate => L-Tryptophan. L-Serine + Indoleglycerol phosphate <=> L-Tryptophan + D-Glyceraldehyde 3-phosphate + H2O (R02722, EC 4.2.1.20). Catalysed by tryptophan synthase alpha chain: SEEB0189_010865; tryptophan synthase beta chain: SEEB0189_010870.

[Glycolysis, core module involving three-carbon compounds (module M00002, complete in this genome)]
(1) Glycerone phosphate <=> D-Glyceraldehyde 3-phosphate. D-Glyceraldehyde 3-phosphate <=> Glycerone phosphate (R01015, EC 5.3.1.1). Catalysed by triosephosphate isomerase (TIM): SEEB0189_021940.
(2) D-Glyceraldehyde 3-phosphate <=> 3-Phospho-D-glyceroyl phosphate. D-Glyceraldehyde 3-phosphate + Orthophosphate + NAD+ <=> 3-Phospho-D-glyceroyl phosphate + NADH + H+ (R01061, EC 1.2.1.12). Catalysed by glyceraldehyde 3-phosphate dehydrogenase (phosphorylating): SEEB0189_013125.
(3) 3-Phospho-D-glyceroyl phosphate <=> 3-Phospho-D-glycerate. ATP + 3-Phospho-D-glycerate <=> ADP + 3-Phospho-D-glyceroyl phosphate (R01512, EC 2.7.2.3). Catalysed by phosphoglycerate kinase: SEEB0189_004540.
(4) 3-Phospho-D-glycerate <=> 2-Phospho-D-glycerate. 2-Phospho-D-glycerate <=> 3-Phospho-D-glycerate (R01518, EC 5.4.2.11, 5.4.2.12). Catalysed by 2,3-bisphosphoglycerate-dependent phosphoglycerate mutase: gpmA (SEEB0189_015490); 2,3-bisphosphoglycerate-independent phosphoglycerate mutase: SEEB0189_001345; 2,3-bisphosphoglycerate-dependent phosphoglycerate mutase: SEEB0189_019455.
(5) 2-Phospho-D-glycerate <=> Phosphoenolpyruvate. 2-Phospho-D-glycerate <=> Phosphoenolpyruvate + H2O (R00658, EC 4.2.1.11). Catalysed by enolase 1/2/3: eno (SEEB0189_005395).
(6) Phosphoenolpyruvate => Pyruvate. ATP + Pyruvate <=> ADP + Phosphoenolpyruvate (R00200, EC 2.7.1.40). Catalysed by pyruvate kinase: SEEB0189_010040, SEEB0189_012645.

[Ornithine biosynthesis, glutamate => ornithine (module M00028, complete in this genome)]
(1) L-Glutamate => N-Acetyl-L-glutamate. Acetyl-CoA + L-Glutamate <=> CoA + N-Acetyl-L-glutamate (R00259, EC 2.3.1.1). Catalysed by amino-acid N-acetyltransferase: SEEB0189_005165.
(2) N-Acetyl-L-glutamate => N-Acetyl-L-glutamate 5-phosphate. ATP + N-Acetyl-L-glutamate <=> ADP + N-Acetyl-L-glutamate 5-phosphate (R02649, EC 2.7.2.8). Catalysed by acetylglutamate kinase: SEEB0189_021730.
(3) N-Acetyl-L-glutamate 5-phosphate => N-Acetyl-L-glutamate 5-semialdehyde. N-Acetyl-L-glutamate 5-semialdehyde + Orthophosphate + NADP+ <=> N-Acetyl-L-glutamate 5-phosphate + NADPH + H+ (R03443, EC 1.2.1.38). Catalysed by N-acetyl-gamma-glutamyl-phosphate reductase: SEEB0189_021735.
(4) N-Acetyl-L-glutamate 5-semialdehyde => N-Acetylornithine. N-Acetylornithine + 2-Oxoglutarate <=> N-Acetyl-L-glutamate 5-semialdehyde + L-Glutamate (R02283, EC 2.6.1.11). Catalysed by acetylornithine/N-succinyldiaminopimelate aminotransferase: argD.
(5) N-Acetylornithine => L-Ornithine. N-Acetylornithine + H2O <=> Acetate + L-Ornithine (R00669, EC 3.5.1.16). Catalysed by acetylornithine deacetylase: SEEB0189_021740.

[Pentose phosphate pathway, non-oxidative phase, fructose-6P => ribose-5P (module M00007, complete in this genome)]
(1) D-Fructose 6-phosphate + D-Glyceraldehyde 3-phosphate <=> D-Erythrose 4-phosphate + D-Xylulose 5-phosphate (R01067, EC 2.2.1.1). Catalysed by transketolase: SEEB0189_004505, SEEB0189_007195, SEEB0189_007875, SEEB0189_007880.
(2) D-Erythrose 4-phosphate + D-Fructose 6-phosphate <=> Sedoheptulose 7-phosphate + D-Glyceraldehyde 3-phosphate. Sedoheptulose 7-phosphate + D-Glyceraldehyde 3-phosphate <=> D-Erythrose 4-phosphate + D-Fructose 6-phosphate (R08575, EC 2.2.1.2). Catalysed by transaldolase: SEEB0189_007200, SEEB0189_019355.
(3) Sedoheptulose 7-phosphate + D-Glyceraldehyde 3-phosphate <=> D-Ribose 5-phosphate + D-Xylulose 5-phosphate (R01641, EC 2.2.1.1). Catalysed by transketolase: SEEB0189_004505, SEEB0189_007195, SEEB0189_007875, SEEB0189_007880.
(4) D-Xylulose 5-phosphate <=> D-Ribulose 5-phosphate. D-Ribulose 5-phosphate <=> D-Xylulose 5-phosphate (R01529, EC 5.1.3.1). Catalysed by ribulose-phosphate 3-epimerase: SEEB0189_002455, SEEB0189_021945.
(5) D-Ribulose 5-phosphate <=> D-Ribose 5-phosphate. D-Ribose 5-phosphate <=> D-Ribulose 5-phosphate (R01056, EC 5.3.1.6). Catalysed by ribose 5-phosphate isomerase A: SEEB0189_004570.

[Serine biosynthesis, glycerate-3P => serine (module M00020, complete in this genome)]
(1) 3-Phospho-D-glycerate <=> 3-Phosphonooxypyruvate. 3-Phospho-D-glycerate + NAD+ <=> 3-Phosphonooxypyruvate + NADH + H+ (R01513, EC 1.1.1.95). Catalysed by D-3-phosphoglycerate dehydrogenase / 2-oxoglutarate reductase: SEEB0189_004575.
(2) 3-Phosphonooxypyruvate <=> O-Phospho-L-serine. O-Phospho-L-serine + 2-Oxoglutarate <=> 3-Phosphonooxypyruvate + L-Glutamate (R04173, EC 2.6.1.52). Catalysed by phosphoserine aminotransferase: SEEB0189_014685.
(3) O-Phospho-L-serine => L-Serine. O-Phospho-L-serine + H2O <=> L-Serine + Orthophosphate (R00582, EC 3.1.3.3). Catalysed by phosphoserine phosphatase: SEEB0189_019490.

[Phenylalanine biosynthesis, chorismate => phenylpyruvate => phenylalanine (module M00024, complete in this genome)]
(1) Chorismate <=> Prephenate (R01715, EC 5.4.99.5). Catalysed by chorismate mutase: SEEB0189_013235; chorismate mutase / prephenate dehydratase: pheA (SEEB0189_006495); chorismate mutase / prephenate dehydrogenase: tyrA (SEEB0189_006485).
(2) Prephenate => Phenylpyruvate. Prephenate <=> Phenylpyruvate + H2O + CO2 (R01373, EC 4.2.1.51). Catalysed by chorismate mutase / prephenate dehydratase: pheA.
(3) Phenylpyruvate => L-Phenylalanine. L-Phenylalanine + 2-Oxoglutarate <=> Phenylpyruvate + L-Glutamate (R00694, EC 2.6.1.1, 2.6.1.57, 2.6.1.9). Catalysed by aspartate aminotransferase: SEEB0189_014580; histidinol-phosphate aminotransferase: SEEB0189_009100; aromatic-amino-acid transaminase: SEEB0189_021205.

[Tyrosine biosynthesis, chorismate => HPP => tyrosine (module M00025, complete in this genome)]
(1) Chorismate => Prephenate. Reaction R01715 (SEEB0189_013235, pheA, tyrA), as in step 1 of module M00024.
(2) Prephenate => 3-(4-Hydroxyphenyl)pyruvate. Prephenate + NAD+ <=> 3-(4-Hydroxyphenyl)pyruvate + CO2 + NADH + H+ (R01728, EC 1.3.1.12). Catalysed by chorismate mutase / prephenate dehydrogenase: tyrA.
(3) 3-(4-Hydroxyphenyl)pyruvate => L-Tyrosine. L-Tyrosine + 2-Oxoglutarate <=> 3-(4-Hydroxyphenyl)pyruvate + L-Glutamate (R00734, EC 2.6.1.1, 2.6.1.57, 2.6.1.9). Catalysed by aspartate aminotransferase: SEEB0189_014580; histidinol-phosphate aminotransferase: SEEB0189_009100; aromatic-amino-acid transaminase: SEEB0189_021205.

[Citrate cycle, first carbon oxidation, oxaloacetate => 2-oxoglutarate (module M00010, complete in this genome)]
(1) Oxaloacetate + Acetyl-CoA => Citrate. Citrate + CoA <=> Acetyl-CoA + H2O + Oxaloacetate (R00351, EC 2.3.3.1, 2.3.3.5). Catalysed by citrate synthase: gltA (SEEB0189_015695); 2-methylcitrate synthase: SEEB0189_017465.
(2) Citrate => Isocitrate. Citrate <=> cis-Aconitate + H2O (R01325, EC 4.2.1.3). Catalysed by aconitate hydratase 2 / 2-methylisocitrate dehydratase: SEEB0189_018585; aconitate hydratase A / 2-methylisocitrate dehydratase: SEEB0189_010945. Then: Isocitrate <=> cis-Aconitate + H2O (R01900, EC 4.2.1.3). Catalysed by aconitate hydratase 2 / 2-methylisocitrate dehydratase: SEEB0189_018585; aconitate hydratase A / 2-methylisocitrate dehydratase: SEEB0189_010945. Alternatively: Citrate <=> Isocitrate (R01324, EC 4.2.1.3). Catalysed by aconitate hydratase 2 / 2-methylisocitrate dehydratase: SEEB0189_018585; aconitate hydratase A / 2-methylisocitrate dehydratase: SEEB0189_010945.
(3) Isocitrate => 2-Oxoglutarate. Isocitrate + NADP+ <=> Oxalosuccinate + NADPH + H+ (R01899, EC 1.1.1.42). Catalysed by isocitrate dehydrogenase: SEEB0189_013380. Then: Oxalosuccinate <=> 2-Oxoglutarate + CO2 (R00268, EC 1.1.1.42). Catalysed by isocitrate dehydrogenase: SEEB0189_013380. Alternatively: Isocitrate + NADP+ <=> 2-Oxoglutarate + CO2 + NADPH + H+ (R00267, EC 1.1.1.42). Catalysed by isocitrate dehydrogenase: SEEB0189_013380.

[Proline biosynthesis, glutamate => proline (module M00015, complete in this genome)]
(1) L-Glutamate => L-Glutamyl 5-phosphate. ATP + L-Glutamate <=> ADP + L-Glutamyl 5-phosphate (R00239, EC 2.7.2.11). Catalysed by glutamate 5-kinase: SEEB0189_017690.
(2) L-Glutamyl 5-phosphate => L-Glutamate 5-semialdehyde. L-Glutamate 5-semialdehyde + Orthophosphate + NADP+ <=> L-Glutamyl 5-phosphate + NADPH + H+ (R03313, EC 1.2.1.41). Catalysed by glutamate-5-semialdehyde dehydrogenase: SEEB0189_017685.
(3) L-Glutamate 5-semialdehyde => (S)-1-Pyrroline-5-carboxylate. L-Glutamate 5-semialdehyde <=> (S)-1-Pyrroline-5-carboxylate + H2O (R03314). Non-enzymatic.
(4) (S)-1-Pyrroline-5-carboxylate => L-Proline. L-Proline + NADP+ <=> (S)-1-Pyrroline-5-carboxylate + NADPH + H+ (R01251, EC 1.5.1.2). Catalysed by pyrroline-5-carboxylate reductase: SEEB0189_017370.

[Arginine biosynthesis, ornithine => arginine (module M00844, complete in this genome)]
(1) Carbamoyl phosphate + L-Ornithine => L-Citrulline. Carbamoyl phosphate + L-Ornithine <=> Orthophosphate + L-Citrulline (R01398, EC 2.1.3.3). Catalysed by ornithine carbamoyltransferase: SEEB0189_020040, SEEB0189_020060.
(2) L-Citrulline + L-Aspartate => N-(L-Arginino)succinate. ATP + L-Citrulline + L-Aspartate <=> AMP + Diphosphate + N-(L-Arginino)succinate (R01954, EC 6.3.4.5). Catalysed by argininosuccinate synthase: SEEB0189_003420.
(3) N-(L-Arginino)succinate => L-Arginine + Fumarate. N-(L-Arginino)succinate <=> Fumarate + L-Arginine (R01086, EC 4.3.2.1). Catalysed by argininosuccinate lyase: SEEB0189_021725.

[Cysteine biosynthesis, serine => cysteine (module M00021, complete in this genome)]
(1) L-Serine => O-Acetyl-L-serine. L-Serine + Acetyl-CoA <=> O-Acetyl-L-serine + CoA (R00586, EC 2.3.1.30). Catalysed by serine O-acetyltransferase: cysE (SEEB0189_001370).
(2) O-Acetyl-L-serine + Hydrogen sulfide => L-Cysteine. O-Acetyl-L-serine + Hydrogen sulfide <=> L-Cysteine + Acetate (R00897, EC 2.5.1.47). Catalysed by cysteine synthase: SEEB0189_007415.

[Isoleucine biosynthesis, pyruvate => 2-oxobutanoate (module M00535, partly present)]
(1) Pyruvate => (R)-2-Methylmalate. Reaction R07399. No gene is listed for this step.
(2) (R)-2-Methylmalate => 2-Methylmaleate. (R)-2-Methylmalate <=> 2-Methylmaleate + H2O (R03896, EC 4.2.1.35). Catalysed by 3-isopropylmalate/(R)-2-methylmalate dehydratase large subunit: SEEB0189_017655, SEEB0189_018830; 3-isopropylmalate/(R)-2-methylmalate dehydratase small subunit: leuD (SEEB0189_017650), leuD (SEEB0189_018835).
(3) 2-Methylmaleate => D-erythro-3-Methylmalate. 2-Methylmaleate + H2O <=> D-erythro-3-Methylmalate (R03898, EC 4.2.1.35). Catalysed by 3-isopropylmalate/(R)-2-methylmalate dehydratase large subunit: SEEB0189_017655, SEEB0189_018830; 3-isopropylmalate/(R)-2-methylmalate dehydratase small subunit: leuD.
(4) D-erythro-3-Methylmalate => 2-Oxobutanoate. 2-Oxobutanoate + CO2 + NADH + H+ <=> D-erythro-3-Methylmalate + NAD+ (R00994, EC 1.1.1.85). Catalysed by 3-isopropylmalate dehydrogenase: SEEB0189_018825.

[Cysteine biosynthesis, methionine => cysteine (module M00609, partly present)]
(1) L-Methionine => S-Adenosyl-L-methionine. Orthophosphate + Diphosphate + S-Adenosyl-L-methionine <=> ATP + L-Methionine + H2O (R00177, EC 2.5.1.6). Catalysed by S-adenosylmethionine synthetase: SEEB0189_004435.
(2) S-Adenosyl-L-methionine => S-Adenosyl-L-homocysteine. Reaction R10404. No gene is listed for this step.
(3) S-Adenosyl-L-homocysteine => S-Ribosyl-L-homocysteine. S-Adenosyl-L-homocysteine + H2O <=> S-Ribosyl-L-homocysteine + Adenine (R00194, EC 3.2.2.9). Catalysed by adenosylhomocysteine nucleosidase: SEEB0189_018270.
(4) S-Ribosyl-L-homocysteine => L-Homocysteine. S-Ribosyl-L-homocysteine <=> (S)-4,5-Dihydroxypentane-2,3-dione + L-Homocysteine (R01291, EC 4.4.1.21). Catalysed by S-ribosylhomocysteine lyase: SEEB0189_006085.
(5) L-Homocysteine => L-Cystathionine. Reaction R10305. No gene is listed for this step.
(6) L-Cystathionine => L-Cysteine. Reaction R01001. No gene is listed for this step.

[Formaldehyde assimilation, ribulose monophosphate pathway (module M00345, partly present)]
(1) D-Ribulose 5-phosphate + Formaldehyde <=> D-arabino-Hex-3-ulose 6-phosphate. Reaction R05338. No gene is listed for this step.
(2) D-arabino-Hex-3-ulose 6-phosphate <=> D-Fructose 6-phosphate. Reaction R05339. No gene is listed for this step.
(3) D-Fructose 6-phosphate <=> D-Fructose 1,6-bisphosphate. ATP + D-Fructose 6-phosphate <=> ADP + D-Fructose 1,6-bisphosphate (R00756, EC 2.7.1.11). Catalysed by 6-phosphofructokinase 1: SEEB0189_022035; 6-phosphofructokinase 2: SEEB0189_012900.
(4) D-Fructose 1,6-bisphosphate <=> D-Glyceraldehyde 3-phosphate. D-Fructose 1,6-bisphosphate <=> Glycerone phosphate + D-Glyceraldehyde 3-phosphate (R01068, EC 4.1.2.13). Catalysed by fructose-bisphosphate aldolase, class II: SEEB0189_004545; fructose-bisphosphate aldolase, class I: SEEB0189_008810.

[Further reactions]
* N-Acetyl-L-citrulline => L-Citrulline. N-Acetyl-L-citrulline + H2O <=> Acetate + L-Citrulline (R09107, EC 3.5.1.16). Catalysed by acetylornithine deacetylase: SEEB0189_021740.
* L-Threonine => 2-Oxobutanoate. L-Threonine <=> 2-Oxobutanoate + Ammonia (R00996, EC 4.3.1.19). Catalysed by threonine dehydratase: SEEB0189_003645, SEEB0189_022810.
* O-Phospho-L-homoserine => L-Threonine. O-Phospho-L-homoserine + H2O <=> L-Threonine + Orthophosphate (R01466, EC 4.2.3.1). Catalysed by threonine synthase: SEEB0189_019370.
* Prephenate => L-Arogenate. Oxaloacetate + L-Arogenate <=> L-Aspartate + Prephenate (R01731, EC 2.6.1.57). Catalysed by aromatic-amino-acid transaminase: SEEB0189_021205.
* L-Arogenate => L-Phenylalanine. L-Arogenate <=> L-Phenylalanine + H2O + CO2 (R00691, EC 4.2.1.51). Catalysed by chorismate mutase / prephenate dehydratase: pheA.
* D-Ribose 5-phosphate => 5-Phospho-alpha-D-ribose 1-diphosphate. ATP + D-Ribose 5-phosphate <=> AMP + 5-Phospho-alpha-D-ribose 1-diphosphate (R01049, EC 2.7.6.1). Catalysed by ribose-phosphate pyrophosphokinase: SEEB0189_010595.
* 3-Methyl-2-oxobutanoic acid => alpha-Isopropylmalate. alpha-Isopropylmalate + CoA <=> Acetyl-CoA + 3-Methyl-2-oxobutanoic acid + H2O (R01213, EC 2.3.3.13). Catalysed by 2-isopropylmalate synthase: SEEB0189_018820.
* alpha-Isopropylmalate => (2R,3S)-3-Isopropylmalate. (2R,3S)-3-Isopropylmalate <=> alpha-Isopropylmalate (R10170, EC 4.2.1.33). Catalysed by 3-isopropylmalate/(R)-2-methylmalate dehydratase large subunit: SEEB0189_017655, SEEB0189_018830; 3-isopropylmalate/(R)-2-methylmalate dehydratase small subunit: leuD.
* (2R,3S)-3-Isopropylmalate => 4-Methyl-2-oxopentanoate. (2R,3S)-3-Isopropylmalate + NAD+ <=> 4-Methyl-2-oxopentanoate + CO2 + NADH + H+ (R10052, EC 1.1.1.85). Catalysed by 3-isopropylmalate dehydrogenase: SEEB0189_018825.
* L-Aspartate <=> Oxaloacetate. L-Aspartate + 2-Oxoglutarate <=> Oxaloacetate + L-Glutamate (R00355, EC 2.6.1.1). Catalysed by aspartate aminotransferase: SEEB0189_014580.
* L-Aspartate => L-Asparagine. ATP + L-Aspartate + Ammonia <=> AMP + Diphosphate + L-Asparagine (R00483, EC 6.3.1.1). Catalysed by aspartate--ammonia ligase: SEEB0189_000485.
* L-Aspartate => L-Asparagine. ATP + L-Aspartate + L-Glutamine + H2O <=> AMP + Diphosphate + L-Asparagine + L-Glutamate (R00578, EC 6.3.5.4). Catalysed by asparagine synthase (glutamine-hydrolysing): asnB (SEEB0189_015885).
* L-Glutamate => L-Glutamine. ATP + L-Glutamate + Ammonia <=> ADP + Orthophosphate + L-Glutamine (R00253, EC 6.3.1.2). Catalysed by glutamine synthetase: glnA (SEEB0189_022315).
* L-Glutamine => L-Glutamate. 2 L-Glutamate + NADP+ <=> L-Glutamine + 2-Oxoglutarate + NADPH + H+ (R00114, EC 1.4.1.13). Catalysed by glutamate synthase (NADPH) large chain: gltB (SEEB0189_003210); glutamate synthase (NADPH) small chain: SEEB0189_003205.
* L-Threonine <=> Glycine. L-Threonine <=> Glycine + Acetaldehyde (R00751, EC 4.1.2.48). Catalysed by threonine aldolase: SEEB0189_014875.
* Glycine <=> L-Serine. 5,10-Methylenetetrahydrofolate + Glycine + H2O <=> Tetrahydrofolate + L-Serine (R00945, EC 2.1.2.1). Catalysed by glycine hydroxymethyltransferase: glyA (SEEB0189_006775).
* L-Serine => Pyruvate. L-Serine <=> Pyruvate + Ammonia (R00220, EC 4.3.1.17, 4.3.1.19). Catalysed by L-serine dehydratase: SEEB0189_003665, SEEB0189_005270, SEEB0189_008530, SEEB0189_010360; threonine dehydratase: SEEB0189_003645, SEEB0189_022810.
* 2-Oxoglutarate <=> L-Glutamate. L-Alanine + 2-Oxoglutarate <=> Pyruvate + L-Glutamate (R00258, EC 2.6.1.2). Catalysed by alanine-synthesizing transaminase: SEEB0189_007925.
* (S)-1-Pyrroline-5-carboxylate => L-Proline. L-Proline + NAD+ <=> (S)-1-Pyrroline-5-carboxylate + NADH + H+ (R01248, EC 1.5.1.2). Catalysed by pyrroline-5-carboxylate reductase: SEEB0189_017370.
* O-Phospho-L-serine => L-Cysteine. O-Phospho-L-serine + Hydrogen sulfide <=> L-Cysteine + Orthophosphate (R07274, EC 2.5.1.47). Catalysed by cysteine synthase: SEEB0189_007415.
* O-Acetyl-L-serine => S-Sulfo-L-cysteine. O-Acetyl-L-serine + Thiosulfate <=> S-Sulfo-L-cysteine + Acetate (R03132, EC 2.5.1.144). Catalysed by S-sulfo-L-cysteine synthase (O-acetyl-L-serine-dependent): cysM (SEEB0189_007360).
* L-Histidinol => L-Histidine. L-Histidinol + 2 NAD+ + H2O <=> L-Histidine + 2 NADH + 2 H+ (R01158, EC 1.1.1.23). Catalysed by histidinol dehydrogenase: hisD.
* L-Leucine <=> 4-Methyl-2-oxopentanoate. L-Leucine + 2-Oxoglutarate <=> 4-Methyl-2-oxopentanoate + L-Glutamate (R01090, EC 2.6.1.42). Catalysed by branched-chain amino acid aminotransferase: SEEB0189_022820.

[Modules complete in this genome]
* Valine/isoleucine biosynthesis, pyruvate => valine / 2-oxobutanoate => isoleucine (M00019)
* Serine biosynthesis, glycerate-3P => serine (M00020)
* Cysteine biosynthesis, serine => cysteine (M00021)
* Shikimate pathway, phosphoenolpyruvate + erythrose-4P => chorismate (M00022)
* Tryptophan biosynthesis, chorismate => tryptophan (M00023)
* Phenylalanine biosynthesis, chorismate => phenylpyruvate => phenylalanine (M00024)
* Tyrosine biosynthesis, chorismate => HPP => tyrosine (M00025)
* Histidine biosynthesis, PRPP => histidine (M00026)
* Ornithine biosynthesis, glutamate => ornithine (M00028)
* Citrate cycle, first carbon oxidation, oxaloacetate => 2-oxoglutarate (M00010)
* Glycolysis, core module involving three-carbon compounds (M00002)
* PRPP biosynthesis, ribose-5P => PRPP (M00005)
* Pentose phosphate pathway, non-oxidative phase, fructose-6P => ribose-5P (M00007)
* Proline biosynthesis, glutamate => proline (M00015)
* Lysine biosynthesis, succinyl-DAP pathway, aspartate => lysine (M00016)
* Methionine biosynthesis, aspartate => homoserine => methionine (M00017)
* Threonine biosynthesis, aspartate => homoserine => threonine (M00018)
* Isoleucine biosynthesis, threonine => 2-oxobutanoate => isoleucine (M00570)
* Leucine biosynthesis, 2-oxoisovalerate => 2-oxoisocaproate (M00432)
* Arginine biosynthesis, ornithine => arginine (M00844)
